De Novo Triacylglycerol Biosynthesis TG(16:0/18:0/18:3(9Z,12Z,15Z)) (SMP0085771, PW086790)

Organism: Caenorhabditis elegans
Category: Metabolic

Summary:
A triglyceride (TG, triacylglycerol, TAG, or triacylglyceride) is an ester derived from glycerol and three fatty acids. Triglycerides are the main constituents of body fat in humans and other animals, as well as vegetable fat (Wikipedia). De novo biosynthesis of triglycerides is also known as the phosphatidic acid pathway. All membrane-localized enzymes are coloured dark green in the image. First, dihydroxyacetone phosphate (or glycerone phosphate) from glycolysis is used by the cytoplasmic enzyme glycerol-3-phosphate dehydrogenase [NAD(+)] to synthesize sn-glycerol 3-phosphate. Second, the mitochondrial outer membrane enzyme glycerol-3-phosphate acyltransferase esterifies an acyl-group to the sn-1 position of sn-glycerol 3-phosphate to form 1-acyl-sn-glycerol 3-phosphate (lysophosphatidic acid or LPA). The next three steps are localized to the endoplasmic reticulum membrane. The enzyme 1-acyl-sn-glycerol-3-phosphate acyltransferase converts LPA into phosphatidic acid (1,2-diacyl-sn-glycerol 3-phosphate) by esterifying an acyl-group to the sn-2 position of the glycerol backbone. Next, phosphatidate phosphatase catalyzes the conversion of phosphatidic acid into diacylglycerol. Last, the enzyme diacylglycerol O-acyltransferase synthesizes triacylglycerol from diacylglycerol and a fatty acyl-CoA.

Steps:
1. NADH + Dihydroxyacetone phosphate + Hydrogen Ion => NAD + Glycerol 3-phosphate; catalysed by Glycerol-3-phosphate dehydrogenase [NAD(+)], cytoplasmic (gpdh-2)
2. Palmityl-CoA + Glycerol 3-phosphate => Coenzyme A + LPA(16:0/0:0); catalysed by Probable glycerol-3-phosphate acyltransferase, mitochondrial (acl-6)
3. Transport: LPA(16:0/0:0) [Mitochondrial Outer Membrane] => LPA(16:0/0:0) [Endoplasmic Reticulum Membrane]
4. Stearoyl-CoA + LPA(16:0/0:0) => Coenzyme A + PA(16:0/18:0); catalysed by Putative 1-acyl-sn-glycerol-3-phosphate acyltransferase acl-1 (acl-1)
5. Water + PA(16:0/18:0) => DG(16:0/18:0/0:0) + Phosphate; catalysed by LiPIN (Mammalian lipodystrophy associated) homolog (lpin-1)
6. alpha-Linolenoyl-CoA + DG(16:0/18:0/0:0) => Coenzyme A + TG(16:0/18:0/18:3(9Z,12Z,15Z)); catalysed by O-acyltransferase (mboa-2)

Linked pathways:
Glycolysis via Dihydroxyacetone phosphate

Proteins:
Probable glycerol-3-phosphate dehydrogenase 2 (gpdh-2, P34517); O-acyltransferase (mboa-2, Q9NCE1); LiPIN (Mammalian lipodystrophy associated) homolog (lpin-1, Q9XXT5); Putative 1-acyl-sn-glycerol-3-phosphate acyltransferase acl-1 (acl-1, Q93841); Probable glycerol-3-phosphate acyltransferase, mitochondrial (acl-6, Q22949)

Metabolites:
Coenzyme A; DG(16:0/18:0/0:0); Dihydroxyacetone phosphate; Glycerol 3-phosphate; Hydrogen Ion; LPA(16:0/0:0); NAD; NADH; PA(16:0/18:0); Palmityl-CoA; Phosphate; Stearoyl-CoA; TG(16:0/18:0/18:3(9Z,12Z,15Z)); Water; alpha-Linolenoyl-CoA